iMA945 (opencobra/m_model_collection): Transport, periplasmatic
Organism: an organism or community that the file does not name
4 reactions.
The model file names no subsystems; reactions are grouped by the subsystem or pathway that their identifiers have in BiGG, VMH, KEGG or MetaCyc, so a group may be only a fragment of its pathway.

1. 4-Hydroxyphenylacetate transport (extracellular to periplasm) (4HPHACtex)
   h [extracellular] + 4hphac [extracellular] → h [periplasm] + 4hphac [periplasm]

2. cellobiose transport via PEP:Pyr PTS (periplasm) (CELBptspp)
   pep [cytoplasm] + cellb [periplasm] → pyr [cytoplasm] + 6pgg [cytoplasm]

3. thymidine transport in via proton symport, reversible (periplasm) (THMDt2rpp)
   h [periplasm] + thymd [periplasm] ⇌ thymd [cytoplasm] + h [cytoplasm]

4. uracil transport in via proton symport, reversible (periplasm) (URAt2rpp)
   h [periplasm] + ura [periplasm] ⇌ h [cytoplasm] + ura [cytoplasm]